Mus musculus (SchroederLabWSU/ecMMU1868-TPS), a genome-scale metabolic model of Mus musculus: subsystems with one or two reactions

- R Total 2 Coenzyme A + Water + 0.912804 prot_standard -> R Total 2 Position + Coenzyme A + Proton in the cytoplasm. R group coenzyme a ligase, no gene assigned.
- R Total 3 Coenzyme A + Water + 0.912804 prot_standard -> R Total 3 Position + Coenzyme A + Proton in the cytoplasm. R group coenzyme a ligase, no gene assigned.
Subsystem: R group synthesis

- Adenosine Triphosphate [mitochondrion] + Benzoate [mitochondrion] + Coenzyme A [mitochondrion] + 0.912804 prot_standard [cytoplasm] -> Adenosine Monophosphate [mitochondrion] + Benzoyl Coenzyme A [mitochondrion] + Diphosphate [mitochondrion]. Benzoyl Coenzyme A Formation, no gene assigned.
- Benzoyl Coenzyme A [mitochondrion] + Glycine [mitochondrion] + 0.912804 prot_standard [cytoplasm] -> N-Benzoylglycinate [mitochondrion] + Coenzyme A [mitochondrion] + Proton [mitochondrion]. Hippurate (Benzoylglycinate) Formation, no gene assigned.
Subsystem: Hippurate metabolism

- 2 Aquacob(III)Alamin + Proton + Nicotinamide Adenine Dinucleotide - Reduced + 0.912804 prot_standard -> 2 Cob(Ii)Alamin + 2 Water + Nicotinamide Adenine Dinucleotide in the cytoplasm. NADH:cob(III)alamine oxidoreductase (EC 1.16.1.3), no gene assigned.
Subsystem: Vitamin B12 metabolism

- Cocaine [endoplasmic_reticulum] + Water [endoplasmic_reticulum] + 0.00750454 prot_F6Z9B9 [cytoplasm] -> Benzoate [endoplasmic_reticulum] + Ecgoninium Methyl Ester [endoplasmic_reticulum] + Proton [endoplasmic_reticulum]. Carboxylesterase (cocaine) (er) (EC 3.1.1.84), encoded by Ces2h.
Subsystem: Alkaloid synthesis

- Adenosine Triphosphate [mitochondrion] + Water [mitochondrion] + 0.0135468 prot_Q60I30 [cytoplasm] -> Adenosine Monophosphate [mitochondrion] + Proton [mitochondrion] + Diphosphate [mitochondrion]. Nucleoside-Triphosphate Diphosphatase, encoded by Itpa.
Subsystem: Nucleotide metabolism

- Proton + Lipoamide + Nicotinamide Adenine Dinucleotide - Reduced + 0.0233689 prot_Q3TIE8 -> Dihydrolipoamide + Nicotinamide Adenine Dinucleotide in the cytoplasm. Dihydrolipoyl Dehydrogenase, encoded by Dld.
- Dihydrolipoamide + Nicotinamide Adenine Dinucleotide + 0.0168703 prot_Q3TIE8 -> Proton + Lipoamide + Nicotinamide Adenine Dinucleotide - Reduced in the cytoplasm. Dihydrolipoyl Dehydrogenase (reversible), encoded by Dld.
Subsystem: Lipoate metabolism

- Proton [Golgi] + 2.00378 prot_A0A0J9YUC7 [cytoplasm] + Uridine-5'-Diphosphate-Glucuronate [Golgi] -> Carbon Dioxide [Golgi] + Uridine-5'-Diphosphate-Alpha-D-Xylose [Golgi]. UDP-D-glucuronate decarboxylase, Golgi apparatus (EC 4.1.1.35), encoded by Uxs1.
Subsystem: Nucleotide sugar metabolism